Citrate cycle (TCA cycle) - Yersinia pseudotuberculosis PB1/+ (serotype 1B)
KEGG pathway ypb00020
Organism: Yersinia pseudotuberculosis PB1/+ (serotype 1B) (Prokaryotes > Bacteria > Enterobacteria > Yersinia)
Genes are placed on KEGG's reference pathway by orthology. The organism may not use every step.
Class: Metabolism > Carbohydrate metabolism

Citrate cycle (TCA cycle, Krebs cycle) (module M00009, complete in this genome)
Step 1: Acetyl-CoA + Oxaloacetate <=> Citrate. Citrate + CoA <=> Acetyl-CoA + H2O + Oxaloacetate (R00351, EC 2.3.3.1). Catalysed by citrate synthase: YPTS_1219.
Step 2: Citrate <=> Isocitrate. Citrate <=> cis-Aconitate + H2O (R01325, EC 4.2.1.3). Catalysed by aconitate hydratase 2 / 2-methylisocitrate dehydratase: YPTS_0746; aconitate hydratase A / 2-methylisocitrate dehydratase: YPTS_2213. Then: Isocitrate <=> cis-Aconitate + H2O (R01900, EC 4.2.1.3). Catalysed by aconitate hydratase 2 / 2-methylisocitrate dehydratase: YPTS_0746; aconitate hydratase A / 2-methylisocitrate dehydratase: YPTS_2213. Alternatively: Citrate <=> Isocitrate (R01324, EC 4.2.1.3). Catalysed by aconitate hydratase 2 / 2-methylisocitrate dehydratase: YPTS_0746; aconitate hydratase A / 2-methylisocitrate dehydratase: YPTS_2213.
Step 3: Isocitrate => 2-Oxoglutarate. Isocitrate + NADP+ <=> Oxalosuccinate + NADPH + H+ (R01899, EC 1.1.1.42). Catalysed by isocitrate dehydrogenase: YPTS_2510. Then: Oxalosuccinate <=> 2-Oxoglutarate + CO2 (R00268, EC 1.1.1.42). Catalysed by isocitrate dehydrogenase: YPTS_2510. Alternatively: Isocitrate + NADP+ <=> 2-Oxoglutarate + CO2 + NADPH + H+ (R00267, EC 1.1.1.42). Catalysed by isocitrate dehydrogenase: YPTS_2510.
Step 4: 2-Oxoglutarate + Enzyme N6-(lipoyl)lysine => [Dihydrolipoyllysine-residue succinyltransferase] S-succinyldihydrolipoyllysine. 2-Oxoglutarate + Thiamin diphosphate <=> 3-Carboxy-1-hydroxypropyl-ThPP + CO2 (R00621, EC 1.2.4.2). Catalysed by 2-oxoglutarate dehydrogenase E1 component: YPTS_1224. Then: 3-Carboxy-1-hydroxypropyl-ThPP + Enzyme N6-(lipoyl)lysine <=> [Dihydrolipoyllysine-residue succinyltransferase] S-succinyldihydrolipoyllysine + Thiamin diphosphate (R03316, EC 1.2.4.2). Catalysed by 2-oxoglutarate dehydrogenase E1 component: YPTS_1224. Alternatively: 2-Oxoglutarate + Enzyme N6-(lipoyl)lysine <=> [Dihydrolipoyllysine-residue succinyltransferase] S-succinyldihydrolipoyllysine + CO2 (R01700, EC 1.2.4.2). Catalysed by 2-oxoglutarate dehydrogenase E1 component: YPTS_1224.
Step 5: [Dihydrolipoyllysine-residue succinyltransferase] S-succinyldihydrolipoyllysine <=> Succinyl-CoA + Enzyme N6-(dihydrolipoyl)lysine. Succinyl-CoA + Enzyme N6-(dihydrolipoyl)lysine <=> CoA + [Dihydrolipoyllysine-residue succinyltransferase] S-succinyldihydrolipoyllysine (R02570, EC 2.3.1.61). Catalysed by 2-oxoglutarate dehydrogenase E2 component (dihydrolipoamide succinyltransferase): YPTS_1225.
Step 6: Enzyme N6-(dihydrolipoyl)lysine <=> Enzyme N6-(lipoyl)lysine. Enzyme N6-(dihydrolipoyl)lysine + NAD+ <=> Enzyme N6-(lipoyl)lysine + NADH + H+ (R07618, EC 1.8.1.4). Catalysed by dihydrolipoyl dehydrogenase: YPTS_0124, YPTS_0745.
Step 7: Succinyl-CoA <=> Succinate. ATP + Succinate + CoA <=> ADP + Orthophosphate + Succinyl-CoA (R00405, EC 6.2.1.5). Catalysed by succinyl-CoA synthetase alpha subunit: YPTS_1227; succinyl-CoA synthetase beta subunit: YPTS_1226.
Step 8: Succinate <=> Fumarate. Quinone + Succinate <=> Hydroquinone + Fumarate (R02164, EC 1.3.5.1). Catalysed by succinate dehydrogenase flavoprotein subunit: YPTS_1222; succinate dehydrogenase iron-sulfur subunit: YPTS_1223; succinate dehydrogenase cytochrome b subunit: YPTS_1220; succinate dehydrogenase membrane anchor subunit: YPTS_1221; succinate dehydrogenase flavoprotein subunit: YPTS_0439; succinate dehydrogenase iron-sulfur subunit: YPTS_0438; succinate dehydrogenase subunit C: YPTS_0437; succinate dehydrogenase subunit D: YPTS_0436.
Step 9: Fumarate <=> (S)-Malate. (S)-Malate <=> Fumarate + H2O (R01082, EC 4.2.1.2). Catalysed by fumarate hydratase, class I: YPTS_0831; fumarate hydratase, class II: YPTS_2257.
Step 10: (S)-Malate <=> Oxaloacetate. (S)-Malate + NAD+ <=> Oxaloacetate + NADH + H+ (R00342, EC 1.1.1.37). Catalysed by malate dehydrogenase: YPTS_0490.

Pyruvate oxidation, pyruvate => acetyl-CoA (module M00307, complete in this genome)
Step 1: Pyruvate + Thiamin diphosphate => 2-(alpha-Hydroxyethyl)thiamine diphosphate. Pyruvate + Thiamin diphosphate <=> 2-(alpha-Hydroxyethyl)thiamine diphosphate + CO2 (R00014, EC 1.2.4.1). Catalysed by pyruvate dehydrogenase E1 component: YPTS_0743.
Step 2: 2-(alpha-Hydroxyethyl)thiamine diphosphate + Enzyme N6-(lipoyl)lysine <=> [Dihydrolipoyllysine-residue acetyltransferase] S-acetyldihydrolipoyllysine + Thiamin diphosphate (R03270, EC 1.2.4.1). Catalysed by pyruvate dehydrogenase E1 component: YPTS_0743.
Step 3: [Dihydrolipoyllysine-residue acetyltransferase] S-acetyldihydrolipoyllysine <=> Acetyl-CoA + Enzyme N6-(dihydrolipoyl)lysine. Acetyl-CoA + Enzyme N6-(dihydrolipoyl)lysine <=> CoA + [Dihydrolipoyllysine-residue acetyltransferase] S-acetyldihydrolipoyllysine (R02569, EC 2.3.1.12). Catalysed by pyruvate dehydrogenase E2 component (dihydrolipoyllysine-residue acetyltransferase): YPTS_0744.
  Alternative to steps 1-3: Pyruvate => Acetyl-CoA. Pyruvate + CoA + NAD+ <=> Acetyl-CoA + CO2 + NADH + H+ (R00209, EC 1.2.1.104). Catalysed by pyruvate dehydrogenase E1 component: YPTS_0743; dihydrolipoyl dehydrogenase: YPTS_0124, YPTS_0745; pyruvate dehydrogenase E2 component (dihydrolipoyllysine-residue acetyltransferase): YPTS_0744. Alternatively: 2 Reduced ferredoxin + Acetyl-CoA + CO2 + 2 H+ <=> 2 Oxidized ferredoxin + Pyruvate + CoA (R01196, EC 1.2.7.1). Catalysed by pyruvate-ferredoxin/flavodoxin oxidoreductase: YPTS_2329. Alternatively: Pyruvate + CoA + Oxidized flavodoxin <=> Acetyl-CoA + CO2 + Reduced flavodoxin (R10866, EC 1.2.8.1). Catalysed by pyruvate-ferredoxin/flavodoxin oxidoreductase: YPTS_2329.
Step 4: Enzyme N6-(dihydrolipoyl)lysine <=> Enzyme N6-(lipoyl)lysine. Reaction R07618 (YPTS_0124, YPTS_0745), as in step 6 of module M00009.

Further reactions
  Oxaloacetate => Phosphoenolpyruvate. ATP + Oxaloacetate <=> ADP + Phosphoenolpyruvate + CO2 (R00341, EC 4.1.1.49). Catalysed by phosphoenolpyruvate carboxykinase (ATP): YPTS_3958.

Modules complete in this genome
  Citrate cycle, first carbon oxidation, oxaloacetate => 2-oxoglutarate (M00010)
  Citrate cycle, second carbon oxidation, 2-oxoglutarate => oxaloacetate (M00011)
  Gluconeogenesis, oxaloacetate => fructose-6P (M00003)
  Citrate cycle (TCA cycle, Krebs cycle) (M00009)
  Pyruvate oxidation, pyruvate => acetyl-CoA (M00307)
